Orth2011_E.coli_MetabolicNetwork (yashjonjale/iGEM-IITB): Anaplerotic Reactions
Organism: Escherichia coli str. K-12 substr. MG1655
8 reactions and 10 genes.

1. Isocitrate lyase, EC 4.1.3.1
   Isocitrate → Glyoxylate + Succinate  (cytoplasm)
   Genes: aceA [b4015]

2. malate synthase, EC 4.1.3.2
   Acetyl-CoA + Glyoxylate + H2O → CoA + H+ + L-Malate  (cytoplasm)
   Genes: aceB [b4014] or glcB [b2976]

3. malic enzyme (NAD), EC 1.1.1.38
   L-Malate + NAD+ → CO2 + NADH + Pyruvate  (cytoplasm)
   Genes: maeA [b1479]

4. malic enzyme (NADP), EC 1.1.1.40
   L-Malate + NADP+ → CO2 + NADPH + Pyruvate  (cytoplasm)
   Genes: maeB [b2463]

5. inorganic diphosphatase, EC 3.6.1.1
   H2O + Diphosphate → H+ + 2 Phosphate  (cytoplasm)
   Genes: umpG [b2744] or ppa [b4226] or ppx [b2502]

6. inorganic triphosphatase, EC 3.6.1.1
   H2O + Inorganic triphosphate → H+ + Phosphate + Diphosphate  (cytoplasm)
   Genes: ppx [b2502] or umpG [b2744]

7. phosphoenolpyruvate carboxylase, EC 4.1.1.31
   CO2 + H2O + Phosphoenolpyruvate → H+ + Oxaloacetate + Phosphate  (cytoplasm)
   Genes: ppc [b3956]

8. phosphoenolpyruvate carboxykinase, EC 4.1.1.49
   ATP + Oxaloacetate → ADP + CO2 + Phosphoenolpyruvate  (cytoplasm)
   Genes: pck [b3403]